One subsystem of Path2Models BMID000000142132, a genome-scale metabolic model of Escherichia coli O78:H11 (strain H10407 / ETEC): 19 reactions and 17 genes.
The model assigns no subsystems; reactions are grouped by the KEGG pathway of their KEGG reaction, so a group may be only a fragment of its pathway. Arrows are two-way because the pipeline did not curate directions.

- H(+) + hydrogen peroxide + Iminoaspartate <=> dioxygen + L-aspartate(1-) in the intracellular. L-aspartate:oxygen oxidoreductase (EC 1.4.3.16), encoded by ETEC_2787.
- H(+) + H(+) + Iminoaspartate + NADPH <=> L-aspartate(1-) + NADP(+) in the intracellular. L-aspartate:NADP+ oxidoreductase (deaminating) (EC 1.4.1.21), encoded by ETEC_2787.
- H(+) + H(+) + NADH(2-) + Iminoaspartate <=> L-aspartate(1-) + NAD(+) in the intracellular. L-aspartate:NAD+ oxidoreductase (deaminating) (EC 1.4.1.21), encoded by ETEC_2787.
- H(+) + diphosphate(3-) + AMP + NAD(+) <=> NH4(+) + ATP + deamido-NAD(2-) in the intracellular. deamido-NAD+:ammonia ligase (AMP-forming) (EC 6.3.1.5, 6.3.5.1), encoded by ETEC_1772.
- H2O + deamido-NAD(2-) <=> 2 H(+) + AMP + nicotinate beta-D-ribonucleotide in the intracellular. Deamino-NAD+ nucleotidohydrolase (EC 3.6.1.22, 3.6.1.9), encoded by ETEC_4256.
- 2 H(+) + 5-phosphoribosyl diphosphate + quinolinate(2-) <=> diphosphate(3-) + CO(2) + nicotinate beta-D-ribonucleotide in the intracellular. Nicotinate-nucleotide:pyrophosphate phosphoribosyltransferase (carboxylating) (EC 2.4.2.19), encoded by ETEC_0105.
- nicotinate beta-D-ribonucleotide + H2O <=> beta-D-ribosylnicotinate + phosphate in the intracellular. Nicotinate D-ribonucleotide phosphohydrolase (EC 3.1.3.5), encoded by ETEC_0532 or ETEC_2426 or ETEC_2935 or ETEC_4674.
- H(+) + nicotinate + alpha-D-ribose 1-phosphate(2-) <=> beta-D-ribosylnicotinate + phosphate in the intracellular. Nicotinate D-ribonucleoside:orthophosphate ribosyltransferase (EC 2.4.2.1), encoded by ETEC_4740.
- H(+) + nicotinate beta-D-ribonucleotide + ATP <=> diphosphate(3-) + deamido-NAD(2-) in the intracellular. ATP:nicotinamide-nucleotide adenylyltransferase (EC 2.7.7.1, 2.7.7.18), encoded by ETEC_0667.
- H2O + ATP + deamido-NAD(2-) + L-glutamine zwitterion <=> H(+) + diphosphate(3-) + AMP + NAD(+) + L-glutamate in the intracellular. Deamido-NAD+:L-glutamine amido-ligase (AMP-forming) (EC 6.3.1.5, 6.3.5.1), encoded by ETEC_1772.
- H2O + NAD(+) <=> 2 H(+) + AMP + beta-nicotinamide D-ribonucleotide in the intracellular. NAD+ phosphohydrolase (EC 3.6.1.22, 3.6.1.9, 6.5.1.2), encoded by ETEC_4256.
- H(+) + ATP + beta-nicotinamide D-ribonucleotide <=> diphosphate(3-) + NAD(+) in the intracellular. ATP:nicotinamide-nucleotide adenylyltransferase (EC 2.7.7.1, 2.7.7.18), encoded by ETEC_0667.
- H(+) + NADP(+) + ADP <=> ATP + NAD(+) in the intracellular. ATP:NAD+ 2'-phosphotransferase (EC 2.7.1.23), encoded by ETEC_2821 or ETEC_1636 or ETEC_1637 or ETEC_4230.
- NADPH + NAD(+) <=> NADH(2-) + NADP(+) in the intracellular. NADPH:NAD+ oxidoreductase (EC 1.6.1.1, 1.6.1.2), encoded by ETEC_4230 or ETEC_1636 or ETEC_1637 or ETEC_2821.
- H(+) + nicotinate + 5-phosphoribosyl diphosphate <=> diphosphate(3-) + nicotinate beta-D-ribonucleotide in the intracellular. Nicotinate D-ribonucleotide:diphosphate phosphoribosyltransferase (EC 2.4.2.11), encoded by ETEC_0999.
- H2O + beta-nicotinamide D-ribonucleotide <=> beta-nicotinamide D-riboside + phosphate in the intracellular. Nicotinamide ribonucleotide phosphohydrolase (EC 3.1.3.5), encoded by ETEC_0532 or ETEC_2426 or ETEC_2935 or ETEC_4674.
- H(+) + nicotinamide + alpha-D-ribose 1-phosphate(2-) <=> beta-nicotinamide D-riboside + phosphate in the intracellular. N-Ribosylnicotinamide:orthophosphate ribosyltransferase (EC 2.4.2.1), encoded by ETEC_4740.
- H2O + nicotinamide <=> NH4(+) + nicotinate in the intracellular. Nicotinamide amidohydrolase (EC 3.5.1.19), encoded by ETEC_1800.
- Iminoaspartate + glycerone phosphate <=> 2 H2O + quinolinate(2-) + phosphate in the intracellular. glycerone phosphate:iminosuccinate alkyltransferase (cyclizing) (EC 2.5.1.72), encoded by ETEC_0754.

Subsystem: Nicotinate and nicotinamide metabolism